phaeogem Thalassiosira pseudonana: inosine-5'-phosphate biosynthesis I
Organism: Thalassiosira pseudonana
4 reactions and 6 genes.

- IMP + H2O <=> 5-formamido-1-(5-phospho-D-ribosyl)-imidazole-4-carboxamide in the cytosol. IMP 1,2-hydrolase (decyclizing), encoded by THAPSDRAFT_28330.
- an N10-formyltetrahydrofolate + 5-amino-1-(5-phospho-D-ribosyl)imidazole-4-carboxamide <=> a tetrahydrofolate + 5-formamido-1-(5-phospho-D-ribosyl)-imidazole-4-carboxamide in the cytosol. probable bifunctional purine synthesis protein, encoded by THAPSDRAFT_28330.
- ATP + 5-amino-1-(5-phospho-D-ribosyl)imidazole-4-carboxylate + L-aspartate => H+ + ADP + phosphate + 5'-phosphoribosyl-4-(N-succinocarboxamide)-5-aminoimidazole in the cytosol. succinoaminoimidazolecarboximide ribonucleotide synthetase, encoded by (THAPSDRAFT_270389) or (THAPSDRAFT_20580) or (THAPSDRAFT_21670).
- 5'-phosphoribosyl-4-(N-succinocarboxamide)-5-aminoimidazole => fumarate + 5-amino-1-(5-phospho-D-ribosyl)imidazole-4-carboxamide in the cytosol. adenylosuccinate lyase, encoded by (THAPSDRAFT_bd1515) or (THAPSDRAFT_269997).